Starch and sucrose metabolism in Lactobacillus taiwanensis
Subsystem of Lactobacillus taiwanensis strain 103j (Tjmoutinho/Lactobacillus), a genome-scale metabolic model of Lactobacillus taiwanensis. It holds 10 reactions and 9 genes.
The model file names no subsystems; reactions are grouped by the subsystem or pathway that their identifiers have in BiGG, VMH, KEGG or MetaCyc, so a group may be only a fragment of its pathway.

1. alpha,alpha-Trehalose:orthophosphate beta-D-glucosyltransferase (rxn01966_c), EC 2.4.1.64
   Phosphate + TRHL ⇌ D-Glucose + beta-D-Glucose 1-phosphate  (cytosol)
   Genes: 508451_._27_._peg_._926

2. Maltose:phosphate 1-beta-D-glucosyltransferase (rxn01132_c), EC 2.4.1.8
   Phosphate + Maltose ⇌ D-Glucose + beta-D-Glucose 1-phosphate  (cytosol)
   Genes: 508451_._27_._peg_._926

3. alpha,alpha-Trehalose-6-phosphate phosphoglucohydrolase (rxn00606_c), EC 3.2.1.122, 3.2.1.93
   H2O + Trehalose 6-phosphate ⇌ D-Glucose + D-glucose-6-phosphate  (cytosol)
   Genes: 508451_._27_._peg_._91

4. Maltodextrin glucosidase (maltotriose) (rxn05746_c), EC 2.4.1.8, 3.2.1.20
   H2O + Amylotriose ⇌ D-Glucose + Maltose  (cytosol)
   Genes: 508451_._27_._peg_._924

5. alpha,alpha-Trehalose glucohydrolase (rxn00007_c), EC 3.2.1.28
   H2O + TRHL ⇌ 2 D-Glucose  (cytosol)
   Genes: 508451_._27_._peg_._1134 or 508451_._27_._peg_._1135

6. maltose glucohydrolase (rxn00022_c), EC 3.2.1.20
   H2O + Maltose → 2 D-Glucose  (cytosol)
   Genes: 508451_._27_._peg_._924 or 508451_._27_._peg_._1510

7. beta-D-Glucose 1-phosphate 1,6-phosphomutase (rxn01967_c), EC 5.4.2.6
   beta-D-Glucose 1-phosphate ⇌ beta-D-Glucose 6-phosphate  (cytosol)
   Genes: 508451_._27_._peg_._927 or 508451_._27_._peg_._927

8. cellobiose glucohydrolase (rxn00020_c), EC 3.2.1.21
   H2O + CELB → 2 beta-D-Glucose  (cytosol)
   Genes: 508451_._27_._peg_._907

9. 3-phospho-D-glyceroyl-phosphate:alpha-D-glucose-1-phosphate 6-phosphotransferase (rxn01215_c), EC 2.7.1.106
   H+ + Glucose-1-phosphate + 1,3-Bisphospho-D-glycerate ⇌ 3-Phosphoglycerate + alpha-D-glucose-1,6-biphosphate  (cytosol)
   Genes: 508451_._27_._peg_._1252

10. cellobiose glucohydrolase (rxn00222_c), EC 3.2.1.21, 3.2.1.74
   H2O + CELB → 2 D-Glucose  (cytosol)
   Genes: 508451_._27_._peg_._907

Genes: 508451_._27_._peg_._924, 508451_._27_._peg_._1510, 508451_._27_._peg_._926, 508451_._27_._peg_._907, 508451_._27_._peg_._1252, 508451_._27_._peg_._927, 508451_._27_._peg_._91, 508451_._27_._peg_._1134, 508451_._27_._peg_._1135